Zeatin biosynthesis in Bacillus cereus VD014
Subsystem of AGORA2 Bacillus cereus VD014, a genome-scale metabolic model of Bacillus cereus VD014, version 2.01. It holds 3 reactions and 3 genes.

1. 2-Isopentenyl-diphosphate:ATP delta2-isopentenyltransferase (2IPDPIPT)
   ATP + Dimethylallyl diphosphate + H+ ⇌ Isopentenyladenosine-5-triphosphate + Diphosphate  (cytosol)
   Genes: IIA_RS26700 or WP_002164271.1

2. 2-Isopentenyl-diphosphate:ADP delta2-isopentenyltransferase (IPDPIPT)
   ADP + Dimethylallyl diphosphate + H+ ⇌ Isopnetenyladenosine-5-diphosphate + Diphosphate  (cytosol)
   Genes: WP_002164271.1 or IIA_RS26700

3. Thiazole tautomerase (TenI) (THZT)
   2-[(2R,5Z)-2-Carboxy-4-methylthiazol-5(2H)-ylidene]ethyl phosphate ⇌ 4-Methyl-5-[2-(phosphonooxy)ethyl]-1,3-thiazole-2-carboxylate  (cytosol)
   Genes: 1053223.3.571_3.peg